AGORA2 Bacillus amyloliquefaciens TA208: Aminosugar metabolism
Organism: Bacillus amyloliquefaciens TA208
13 reactions and 13 genes.

1. N-Acetylglucosamine-6-Phosphate Deacetylase, EC 3.5.1.25
   N-acetyl-D-glucosamine 6-phosphate(2-) + H2O => Acetate + D-Glucosamine 6-phosphate  (cytosol)
   Genes: BAMTA208_RS17125
   Rhea 22939; KEGG R02059; MetaNetX MNXR95528

2. Glucosamine-6-Phosphate Deaminase, EC 3.5.99.6
   D-Glucosamine 6-phosphate + H2O => D-Fructose 6-phosphate + Ammonium  (cytosol)
   Genes: BAMTA208_RS17130
   Rhea 12175; KEGG R00765; MetaNetX MNXR99905

3. Glutamine-Fructose-6-Phosphate Transaminase, EC 2.6.1.16
   D-Fructose 6-phosphate + L-glutamine => D-Glucosamine 6-phosphate + L-glutamate  (cytosol)
   Genes: BAMTA208_RS01005
   MetaNetX MNXR100107

4. Hexosaminidase, EC 3.2.1.52
   N,N-diacetylchitobiose + H2O <=> 2 N-acetyl-D-glucosamine  (cytosol)
   Genes: BAMTA208_RS00925
   MetaNetX MNXR5635

5. CDPglucose 4,6-hydro-lyase, EC 4.2.1.45
   CDPglucose => CDP-4-dehydro-6-deoxy-D-glucose + H2O  (cytosol)
   Genes: BAMTA208_RS03345
   MetaNetX MNXR15051

6. UDP-N-Acetylglucosamine Diphosphorylase, EC 2.7.7.23
   N-Acetyl-D-glucosamine 1-phosphate + H+ + UTP => Diphosphate + UDP-N-acetyl-alpha-D-glucosamine(2-)  (cytosol)
   Genes: BAMTA208_RS00285 and BAMTA208_RS00285
   MetaNetX MNXR105033

7. UDP-N-acetylglucosamine 2-epimerase, EC 5.1.3.14
   UDP-N-acetyl-alpha-D-glucosamine(2-) <=> UDP-N-acetyl-D-mannosamine  (cytosol)
   Genes: BAMTA208_RS17440
   MetaNetX MNXR55976

8. beta-1,4-N-acetylmannosaminyltransferase, EC 2.4.1.187
   UDP-N-acetyl-D-mannosamine + Undecaprenyl diphospho N-acetyl-glucosamine <=> N-Acetyl-beta-D-mannosaminyl-1,4-N-acetyl-D- glucosaminyldiphosphoundecaprenol + H+ + UDP  (cytosol)
   Genes: BAMTA208_RS17475
   MetaNetX MNXR71097

9. UDP-N-acetyl-D-glucosamine 2-epimerase (Hydrolysis), EC 3.2.1.183, 5.1.3.14, 5.1.3.7
   H2O + UDP-N-acetyl-alpha-D-glucosamine(2-) <=> N-acetyl-D-mannosamine + H+ + UDP  (cytosol)
   Genes: BAMTA208_RS17440
   KEGG R00414; MetaNetX MNXR105025

10. N-acetylneuraminate synthase, EC 2.5.1.56, 4.1.3.19
   N-acetyl-D-mannosamine + H2O + Phosphoenolpyruvate => N-acetylneuraminate + phosphate  (cytosol)
   Genes: BAMTA208_RS18505
   MetaNetX MNXR26433

11. CMP Sialic Acid Synthase, EC 2.7.7.43
   N-acetylneuraminate + CTP => CMP-N-acetyl-beta-neuraminate(2-) + Diphosphate  (cytosol)
   Genes: BAMTA208_RS18495
   MetaNetX MNXR68555

12. UDP-N-Acetylglucosamine 4-Epimerase, EC 5.1.3.7
   UDP-N-acetyl-alpha-D-glucosamine(2-) <=> UDP-N-acetyl-D-galactosamine(2-)  (cytosol)
   Genes: BAMTA208_RS18990
   MetaNetX MNXR55978

13. UDP-N-acetylglucosamine 1-carboxyvinyltransferase (EC 2.5.1.7)
   Phosphoenolpyruvate + UDP-N-acetyl-alpha-D-glucosamine(2-) <=> phosphate + UDP-N-acetyl-3-O-(1-carboxyvinyl)-D-glucosamine  (cytosol)
   Genes: BAMTA208_RS17970 or BAMTA208_RS18140
   MetaNetX MNXR55980

Genes: BAMTA208_RS18505, BAMTA208_RS17125, BAMTA208_RS00925, BAMTA208_RS03345, BAMTA208_RS18495, BAMTA208_RS17130, BAMTA208_RS01005, BAMTA208_RS17475, BAMTA208_RS17440, BAMTA208_RS18990, BAMTA208_RS17970, BAMTA208_RS18140, BAMTA208_RS00285